AGORA 1.03 Enterococcus cecorum DSM 20682 = ATCC 43198: Folate metabolism
Organism: Enterococcus cecorum DSM 20682 = ATCC 43198
16 reactions and 11 genes.

reaction | equation | compartment | EC | gene rule | PMID
ADCS: 4-amino-4-deoxychorismate synthase | chorismate + L-glutamine -> 4-amino-4-deoxychorismate + L-glutamate(1-) | cytosol | 2.6.1.85 | g.29600.CDS.21 | -
DHFS: dihydrofolate synthase | ATP + Dihydropteroate + L-glutamate(1-) -> ADP + 7,8-Dihydrofolate + proton + hydrogenphosphate | cytosol | 6.3.2.12, 6.3.2.17 | 1121864.3.peg.2162 | -
DHFOR2: dihydrofolate reductase | 7,8-Dihydrofolate + Nicotinamide adenine dinucleotide phosphate <-> Folate + Nicotinamide adenine dinucleotide phosphate - reduced | cytosol | - | g.29600.CDS.325 | -
DHFR: Dihydrofolate Reductase | 7,8-Dihydrofolate + proton + Nicotinamide adenine dinucleotide phosphate - reduced <-> Nicotinamide adenine dinucleotide phosphate + 5,6,7,8-Tetrahydrofolate | cytosol | 1.5.1.3 | 1121864.3.peg.1112 | -
FPGS: Folylpolyglutamate Synthetase | ATP + 4 L-glutamate(1-) + 5,6,7,8-Tetrahydrofolate -> pentaglutamyl folate (THF) + ADP + 3 Water + proton + hydrogenphosphate | cytosol | - | 1121864.3.peg.2162 | -
FPGS_tm: TetrahydrofolateL-glutamate gamma-ligase (ADP-forming) | ATP + L-glutamate(1-) + 5,6,7,8-Tetrahydrofolate -> ADP + proton + hydrogenphosphate + Tetrahydrofolyl-[Glu](2) | cytosol | 6.3.2.17 | g.29600.CDS.1212 and g.29600.CDS.1212 | -
FTHFL: Formate-Tetrahydrofolate Ligase | ATP + Formate + 5,6,7,8-Tetrahydrofolate -> 10-Formyltetrahydrofolate + ADP + hydrogenphosphate | cytosol | - | g.29600.CDS.2042 | -
FPGS7: Folylpolyglutamate Synthetase (10Fthf) | 10-Formyltetrahydrofolate + ATP + 4 L-glutamate(1-) -> 10-formyltetrahydrofolate-[Glu](5) + ADP + 3 Water + proton + hydrogenphosphate | cytosol | - | g.29600.CDS.1212 and g.29600.CDS.1212 | -
MTHFC: Methenyltetrahydrofolate Cyclohydrolase | Water + 5,10-Methenyltetrahydrofolate <-> 10-Formyltetrahydrofolate + proton | cytosol | 1.5.1.15, 3.5.4.9 | g.29600.CDS.2042 or (g.29600.CDS.491 and g.29600.CDS.491) | -
GLUFORT: Glutamate formiminotransferase (EC 2.1.2.5) @ Glutamate formyltransferase | 5-Formiminotetrahydrofolate + L-glutamate(1-) <-> N-Formimidoyl-L-glutamate + proton + 5,6,7,8-Tetrahydrofolate | cytosol | - | g.29600.CDS.933 | -
GLYCL: Glycine Cleavage System | Glycine + Nicotinamide adenine dinucleotide + 5,6,7,8-Tetrahydrofolate -> carbon dioxide + 5,10-Methylenetetrahydrofolate + Nicotinamide adenine dinucleotide - reduced + Ammonium | cytosol | 1.4.4.2, 1.8.1.4, 2.1.2.10 | g.29600.CDS.1763 | -
METFR: methylenetetrahydrofolate reductase NADPH2 | 5-Methyltetrahydrofolate + Nicotinamide adenine dinucleotide phosphate <-> 2 proton + 5,10-Methylenetetrahydrofolate + Nicotinamide adenine dinucleotide phosphate - reduced | cytosol | - | g.29600.CDS.1029 | -
MTHFD: Methylenetetrahydrofolate Dehydrogenase (NADP) | 5,10-Methylenetetrahydrofolate + Nicotinamide adenine dinucleotide phosphate <-> 5,10-Methenyltetrahydrofolate + Nicotinamide adenine dinucleotide phosphate - reduced | cytosol | 1.5.1.5 | g.29600.CDS.491 and g.29600.CDS.491 | -
FOMETR: aminomethyltransferase | 5-formyltetrahydrofolate(2-) + proton <-> Water + 5,10-Methenyltetrahydrofolate | cytosol | - | g.29600.CDS.1763 | -
r0792: 5-Methyltetrahydrofolate:NAD+ Oxidoreductase / Ec:1.5.1.20 | 5-Methyltetrahydrofolate + Nicotinamide adenine dinucleotide <-> 2 proton + 5,10-Methylenetetrahydrofolate + Nicotinamide adenine dinucleotide - reduced | cytosol | - | g.29600.CDS.1029 | -
FTHFCL: 5-Formethyltetrahydrofolate Cyclo-Ligase | 5-formyltetrahydrofolate(2-) + ATP -> ADP + 5,10-Methenyltetrahydrofolate + hydrogenphosphate | cytosol | 6.3.3.2 | g.29600.CDS.2130 | -